# Peroxisome - Zymomonas mobilis subsp. mobilis NCIMB 11163
KEGG pathway zmn04146
Organism: Zymomonas mobilis subsp. mobilis NCIMB 11163 (Prokaryotes > Bacteria > Alphaproteobacteria > Zymomonas)
Projected from a reference pathway through KEGG orthologs, so not all of it need apply to this organism.
Class: Cellular Processes > Transport and catabolism

Peroxisomes are essential organelles that play a key role in redox signalling and lipid homeostasis. They contribute to many crucial metabolic processes such as fatty acid oxidation, biosynthesis of ether lipids and free radical detoxification. The biogenesis of peroxisomes starts with the early peroxins PEX3, PEX16 and PEX19 and proceeds via several steps. The import of membrane proteins into peroxisomes needs PEX19 for recognition, targeting and insertion via docking at PEX3. Matrix proteins in the cytosol are recognized by peroxisomal targeting signals (PTS) and transported to the docking complex at the peroxisomal membrane. Peroxisomes' deficiencies lead to severe and often fatal inherited peroxisomal disorders (PD). PDs are usually classified in two groups. The first group is disorders of peroxisome biogenesis which include Zellweger syndrome, and the second group is single peroxisomal enzyme deficiencies.

## Genes
* Za10_0709: isocitrate dehydrogenase, NADP-dependent [K00031; EC 1.1.1.42]
* Za10_0380: Catalase [K03781; EC 1.11.1.6]
* Za10_1329: Catalase [K03781; EC 1.11.1.6]
* Za10_0254: Superoxide dismutase [K04564; EC 1.15.1.1]
